One subsystem of AGORA2 Klebsiella oxytoca E718, a genome-scale metabolic model of Klebsiella oxytoca E718, version 2.01: 27 reactions and 13 genes.
Reactions are grouped by the subsystem they have in other AGORA2 strains.

- ADP [cytoplasm] + 4 H+ [periplasm] + phosphate [cytoplasm] => ATP [cytoplasm] + H2O [cytoplasm] + 3 H+ [cytoplasm]. ATP synthase (four protons for one ATP), periplasmatic, no gene assigned.
- 2 H+ [cytoplasm] + 0.5 O2 [cytoplasm] + Ubiquinol-8 [cytoplasm] => H2O [cytoplasm] + 2 H+ [periplasm] + Ubiquinone-8 [cytoplasm]. cytochrome oxidase bd (ubiquinol-8: 2 protons), periplasmatic, no gene assigned.
- Formate [cytoplasm] + 3 H+ [cytoplasm] + Ubiquinone-8 [cytoplasm] => CO2 [cytoplasm] + 2 H+ [periplasm] + Ubiquinol-8 [cytoplasm]. formate dehydrogenase (quinone-8: 2 protons), periplasmatic, no gene assigned.
- Reduced FMN + Isethionic acid + O2 => FMN + glycolaldehyde + H2O + H+ + Sulfite in the cytoplasm. FMNH2-dependent monooxygenase (EC 1.14.14.5), encoded by A225_RS23050 or A225_RS16720.
- Reduced FMN + methanesulfonate + O2 => formaldehyde + FMN + H2O + H+ + Sulfite in the cytoplasm. FMNH2-dependent monooxygenase (methanesulfonate) (EC 1.14.14.34, 1.14.14.5, 1.14.14.), encoded by A225_RS16720 or A225_RS23050.
- ethanesulfonate + Reduced FMN + O2 => Acetaldehyde + FMN + H2O + H+ + Sulfite in the cytoplasm. FMNH2-dependent monooxygenase (ethanesulfonate), encoded by A225_RS23050 or A225_RS16720.
- butanesulfonate + Reduced FMN + O2 => Butanal + FMN + H2O + H+ + Sulfite in the cytoplasm. FMNH2-dependent monooxygenase (butanesulfonate) (EC 1.14.14.5), encoded by A225_RS23050 or A225_RS16720.
- Reduced FMN + hexanesulfonate + O2 => FMN + H2O + H+ + hexanal + Sulfite in the cytoplasm. FMN-dependent monooxygenase (hexanesulfonate), encoded by A225_RS16720 or A225_RS23050.
- Reduced FMN + O2 + sulfoacetate => FMN + glyoxylate + H2O + H+ + Sulfite in the cytoplasm. FMNH2-dependent monooxygenase (sulfoacetate), encoded by A225_RS23050 or A225_RS16720.
- Reduced ferredoxin + NADP+ => Oxidized ferredoxin + H+ + NADPH in the cytoplasm. frdo (EC 1.18.1.2), encoded by A225_RS27645.
- Hydrogen [cytoplasm] + 2 H+ [cytoplasm] + Ubiquinone-8 [cytoplasm] => 2 H+ [periplasm] + Ubiquinol-8 [cytoplasm]. hydrogenase (ubiquinone-8: 2 protons), periplasmatic, no gene assigned.
- H+ + NADH + Ubiquinone-8 => NAD+ + Ubiquinol-8 in the cytoplasm. NADH dehydrogenase (ubiquinone-8 ) (EC 1.6.5.3), encoded by A225_RS23875 or A225_RS11450.
- 4.5 H+ [cytoplasm] + NADH [cytoplasm] + Ubiquinone-8 [cytoplasm] => 3.5 H+ [periplasm] + NAD+ [cytoplasm] + Ubiquinol-8 [cytoplasm]. NADH dehydrogenase (ubiquinone-8 & 3.5 protons), periplasmatic, no gene assigned.
- 2 H+ [cytoplasm] + Nitrate [cytoplasm] + Ubiquinol-8 [cytoplasm] => H2O [cytoplasm] + 2 H+ [periplasm] + Nitrite [cytoplasm] + Ubiquinone-8 [cytoplasm]. Nitrate reductase (Ubiquinol-8), periplasmatic, no gene assigned.
- 5 H+ + 3 NADH + Nitrite => 2 H2O + 3 NAD+ + Ammonium in the cytoplasm. nitrite Reductase (NADH) (EC 1.7.1.15), encoded by 1191061.3.3508_49.peg or 1191061.3.5342_49.peg or 1191061.3.5343_52.peg.
- 5 H+ + 3 NADPH + Nitrite => 2 H2O + 3 NADP+ + Ammonium in the cytoplasm. Nitrite reductase (NADP) (EC 1.7.1.4), encoded by 1191061.3.3508_49.peg or 1191061.3.5342_49.peg or 1191061.3.5343_52.peg.
- 4 H+ [cytoplasm] + Menaquinol 8 [cytoplasm] + 0.5 O2 [cytoplasm] => H2O [cytoplasm] + 4 H+ [periplasm] + Menaquinone 8 [cytoplasm]. Cytochrome oxidase, proton pump (Menaquinol), periplasmatic, no gene assigned.
- H+ + Menaquinone 8 + NADH => Menaquinol 8 + NAD+ in the cytoplasm. NADH dehydrogenase (menaquinone-8 & 0 protons) (EC 1.6.5.3), encoded by A225_RS11450 or A225_RS23875.
- 2 H+ [cytoplasm] + Menaquinol 8 [cytoplasm] + 0.5 O2 [cytoplasm] => H2O [cytoplasm] + 2 H+ [periplasm] + Menaquinone 8 [cytoplasm]. cytochrome oxidase bd (menaquinol-8: 2 protons), periplasmatic, no gene assigned.
- Dimethyl sulfoxide + Menaquinol 8 => Dimethyl sulfide + H2O + Menaquinone 8 in the cytoplasm. Dimethyl sulfoxide reductase (Menaquinol 8) (EC 1.8.5.3), encoded by (A225_RS15680 or A225_RS10005) and A225_RS09995 and (A225_RS10000 or A225_RS15675).
- Dimethyl sulfoxide [periplasm] + Menaquinol 8 [cytoplasm] => Dimethyl sulfide [periplasm] + H2O [periplasm] + Menaquinone 8 [cytoplasm]. Dimethyl sulfoxide reductase (Menaquinol), periplasmatic, no gene assigned.
- 2 H+ [cytoplasm] + Menaquinol 8 [cytoplasm] + Nitrate [cytoplasm] => H2O [cytoplasm] + 2 H+ [periplasm] + Menaquinone 8 [cytoplasm] + Nitrite [cytoplasm]. Nitrate reductase (Menaquinol-8), periplasmatic, no gene assigned.
- H+ + Menaquinol 8 + Trimethylamine N-oxide => H2O + Menaquinone 8 + trimethylamine in the cytoplasm. Trimethylamine N-oxide reductase (menaquinol 8) (EC 1.6.6.9), encoded by A225_RS09995 and (A225_RS15680 or A225_RS10005) and (A225_RS10000 or A225_RS15675).
- 2-Demethylmenaquinol 8 + Dimethyl sulfoxide => 2-Demethylmenaquinone 8 + Dimethyl sulfide + H2O in the cytoplasm. Dimethyl sulfoxide reductase (Demethylmenaquinol 8) (EC 1.8.5.3), encoded by (A225_RS10000 or A225_RS15675) and (A225_RS15680 or A225_RS10005) and A225_RS09995.
- 2-Demethylmenaquinone 8 + H+ + NADH => 2-Demethylmenaquinol 8 + NAD+ in the cytoplasm. NADH dehydrogenase (demethylmenaquinone-8 & 0 protons) (EC 1.6.5.3), encoded by A225_RS11450 or A225_RS23875.
- 2-Demethylmenaquinol 8 [cytoplasm] + Dimethyl sulfoxide [periplasm] => 2-Demethylmenaquinone 8 [cytoplasm] + Dimethyl sulfide [periplasm] + H2O [periplasm]. Dimethyl sulfoxide reductase (2-demethylmenaquinone), periplasmatic, no gene assigned.
- 2-Demethylmenaquinol 8 + H+ + Trimethylamine N-oxide => 2-Demethylmenaquinone 8 + H2O + trimethylamine in the cytoplasm. Trimethylamine N-oxide reductase (demethylmenaquinol 8) (EC 1.6.6.9), encoded by (A225_RS10005 or A225_RS15680) and A225_RS09995 and (A225_RS10000 or A225_RS15675).

Genes: A225_RS15680, A225_RS10005, A225_RS09995, A225_RS10000, A225_RS15675, A225_RS23050, A225_RS16720, A225_RS27645, A225_RS11450, A225_RS23875, 1191061.3.3508_49.peg, 1191061.3.5342_49.peg, 1191061.3.5343_52.peg

Subsystem: Respiration